Organism: Saccharomyces cerevisiae
Category: Metabolic

## Summary
The biosynthesis of cardiolipin (CL) begins in the endoplasmic reticulum. Glycerone phosphate interacts with an NADPH resulting in the release of NADP and glycerol 3-phosphate. Glycerol 3-phosphate reacts with glycerol-3-phosphate O-acyltransferase resulting in the release of 1-acyl-sn-glycerol 3-phosphate (lysophosphatidic acid or LysoPA). The resulting compound reacts with an acyl-CoA via lysophosphatidate acyltransferase, resulting in the release of a phosphatidic acid (PA or 1,2-diacyl-sn-glycerol 3-phosphate). Phosphatidic acid is transported to the mitochondrial outer membrane. Once in, it gets transported into the mitochondrial inner membrane. The phosphatidic acid reacts with cytidine triphosphate through a phosphatidate cytidyltransferase resulting in the release of a CDP-diacylglycerol (CDP-DG). The resulting compound reacts with a glycerol 3-phosphate through a CDP-diacylglycerol-glycerol-3-phosphate 3-phosphatidyltransferase resulting in the release of cytidine monophosphate and phosphatidylglycerophosphate (PGP). PGP reacts with phosphatidylglycerophosphatase GEP4 resulting in the release of phosphatidylglycerol (PG). PG reacts with a CDP-DG through a cardiolipin synthase resulting in the release of CL and cytidine monophosphate. Cardiolipin remodelling begins with the removal of an acyl chain to form 1-monolysocardiolipin (1-MLCL) via the lipase Cld1p. This is followed by the enzyme Taz1p transferring an acyl chain from a phospholipid (e.g. phosphatidylcholine) to reform cardiolipin.

## Steps
1. Hydrogen Ion + Glycerone phosphate + NADPH => NADP + Glycerol 3-phosphate
2. (2E)-Hexadecenoyl-CoA + Glycerol 3-phosphate => Coenzyme A + 1-palmitoylglycerol 3-phosphate; enzyme: Glycerol-3-phosphate O-acyltransferase (GPT2, SCT1)
3. Palmityl-CoA + 1-palmitoylglycerol 3-phosphate => Coenzyme A + PA(15:0/15:1(11Z)); enzyme: oleoyl-CoA: lysophosphatidate acyltransferase (LOA1, ALE1, TGL4, SLC1, TGL5)
4. Transport: PA(15:0/15:1(11Z)) [Mitochondrial Outer Membrane] => PA(15:0/15:1(11Z)) [Inner Membrane]; transporter: Ups1/Mdm35p heterodimer (UPS1, MDM35)
5. Transport: PA(15:0/15:1(11Z)) [Endoplasmic Reticulum] => PA(15:0/15:1(11Z)) [Mitochondrial Outer Membrane]; transporter: ERMES COMPLEX (MMM1, MDM12, MDM10, MDM34)
6. PA(15:0/15:1(11Z)) + Cytidine triphosphate + Hydrogen Ion => CDP-DG(15:0/15:1(11Z)) + Pyrophosphate; enzyme: Phosphatidate cytidylyltransferase (CDS1, TAM41); EC 2.7.7.41
7. CDP-DG(15:0/15:1(11Z)) + Glycerol 3-phosphate => Cytidine monophosphate + Hydrogen Ion + PGP(15:0/15:1(11Z)); enzyme: CDP-diacylglycerol--glycerol-3-phosphate 3-phosphatidyltransferase (PGS1); EC 2.7.8.5
8. Water + PGP(15:0/15:1(11Z)) => PG(15:0/15:1(11Z)) + Phosphate; enzyme: Phosphatidylglycerophosphatase GEP4, mitochondrial (GEP4); EC 3.1.3.27
9. PG(15:0/15:1(11Z)) + CDP-DG(15:1(11Z)/25:1(11Z)) => Cytidine monophosphate + CL(15:0/15:1(11Z)/15:1(11Z)/25:1(11Z)) + Hydrogen Ion; enzyme: Cardiolipin synthase (CMP-forming) (CRD1); EC 2.7.8.41
10. CL(15:0/15:1(11Z)/15:1(11Z)/25:1(11Z)) => CL(15:0/15:1(11Z)/15:1(11Z)/25:1(11Z)) (the change is not specified)
11. CL(15:0/15:1(11Z)/15:1(11Z)/25:1(11Z)) => 1-MLCL(0:0/16:0/16:0/16:0); enzyme: lipase Cldp1 (CENPK1137D_3078)
12. 1-MLCL(0:0/16:0/16:0/16:0) => 2-MLCL(16:0/16:0/16:0/0:0)
13. 2-MLCL(16:0/16:0/16:0/0:0) => 2-MLCL(16:0/16:0/16:0/0:0) (the change is not specified)
14. 2-MLCL(16:0/16:0/16:0/0:0) => CL(15:0/15:1(11Z)/15:1(11Z)/25:1(11Z)); enzyme: transacylase Taz1p (CENPK1137D_1833)

## Proteins
Glycerol-3-phosphate O-acyltransferase 2 (GPT2, P36148); Glycerol-3-phosphate O-acyltransferase 1 (SCT1, P32784); acyl-CoA:lyso-phospholipid acyltransferase (ALE1, Q08548); Probable 1-acyl-sn-glycerol-3-phosphate acyltransferase (SLC1, P33333); Lipase 4 (TGL4, P36165); Lysophosphatidic acid:oleoyl-CoA acyltransferase 1 (LOA1, Q06508); Lipase 5 (TGL5, Q12043); CDP-diacylglycerol--glycerol-3-phosphate 3-phosphatidyltransferase (PGS1, P25578); Phosphatidate cytidylyltransferase, mitochondrial (TAM41, P53230); Phosphatidylglycerophosphatase GEP4, mitochondrial (GEP4, P38812); Protein UPS1, mitochondrial (UPS1, Q05776); Mitochondrial distribution and morphology protein 34 (MDM34, P53083); Phosphatidate cytidylyltransferase (CDS1, P38221); Mitochondrial distribution and morphology protein 35 (MDM35, O60200); Maintenance of mitochondrial morphology protein 1 (MMM1, P41800); Mitochondrial distribution and morphology protein 10 (MDM10, P18409); Mitochondrial distribution and morphology protein 12 (MDM12, Q92328); Cardiolipin synthase (CMP-forming) (CRD1, Q07560); lipase Cldp1 (CENPK1137D_3078, N1P9W4); transacylase Taz1p (CENPK1137D_1833, N1NWI7)

## Metabolites
(2E)-Hexadecenoyl-CoA; 1-MLCL(0:0/16:0/16:0/16:0); 1-palmitoylglycerol 3-phosphate; 2-MLCL(16:0/16:0/16:0/0:0); CDP-DG(15:0/15:1(11Z)); CDP-DG(15:1(11Z)/25:1(11Z)); CL(15:0/15:1(11Z)/15:1(11Z)/25:1(11Z)); Coenzyme A; Cytidine monophosphate; Cytidine triphosphate; Glycerol 3-phosphate; Glycerone phosphate; Hydrogen Ion; NADP; NADPH; PA(15:0/15:1(11Z)); PG(15:0/15:1(11Z)); PGP(15:0/15:1(11Z)); Palmityl-CoA; Phosphate; Pyrophosphate; Water

Pathway: Cardiolipin Biosynthesis CL(15:0/15:1(11Z)/15:1(11Z)/25:1(11Z)) (SMP0010638, PW011496)